One subsystem of ECOR50_model (tsuruubi/ECORMA), a genome-scale metabolic model of an organism or community that the file does not name: 158 reactions and 173 genes.
The model file names no subsystems; reactions are grouped by the subsystem or pathway that their identifiers have in BiGG, VMH, KEGG or MetaCyc, so a group may be only a fragment of its pathway.

1. P-aminobenzoyl-glutamate hydrolase
   4-aminobenzoyl-glutamate + H2O <=> 4-Aminobenzoate + L-Glutamate  (cytosol)
   Genes: ECOR50_cds_1869 and ECOR50_cds_1870

2. Dihydropteroate synthase, EC 2.5.1.15
   4-Aminobenzoate + 6-hydroxymethyl-dihydropterin pyrophosphate => Dihydropteroate + Diphosphate  (cytosol)
   Genes: ECOR50_cds_4587

3. Dihydrofolate synthase, EC 6.3.2.12, 6.3.2.17
   ATP + Dihydropteroate + L-Glutamate => ADP + 7,8-Dihydrofolate + H+ + Phosphate  (cytosol)
   Genes: ECOR50_cds_0470

4. Dihydrofolate reductase, EC 1.5.1.3
   7,8-Dihydrofolate + H+ + NADPH <=> NADP+ + 5,6,7,8-Tetrahydrofolate  (cytosol)
   Genes: ECOR50_cds_0350 or ECOR50_cds_0787

5. Gamma-glutamylcysteine synthetase, EC 6.3.2.2
   ATP + L-Cysteine + L-Glutamate => ADP + Gamma-L-Glutamyl-L-cysteine + H+ + Phosphate  (cytosol)
   Genes: ECOR50_cds_4225

6. Glutathione synthetase, EC 6.3.2.3
   ATP + Gamma-L-Glutamyl-L-cysteine + Glycine => ADP + Reduced glutathione + H+ + Phosphate  (cytosol)
   Genes: ECOR50_cds_0882

7. Formaldehyde glutathione ligase (spontaneous), EC 4.4.1.22
   Formaldehyde + Reduced glutathione <=> Hydroxymethylglutathione  (cytosol)
   Genes: none (spontaneous)

8. Formaldehyde dehydrogenase, EC 1.1.1.284
   Hydroxymethylglutathione + NAD+ <=> S-Formylglutathione + H+ + NADH  (cytosol)
   Genes: ECOR50_cds_1800

9. S-Formylglutathione hydralase, EC 3.1.2.12
   S-Formylglutathione + H2O => Formate + Reduced glutathione + H+  (cytosol)
   Genes: ECOR50_cds_1799 or ECOR50_cds_3641

10. Glutathione oxidoreductase, EC 1.8.1.7
   Oxidized glutathione + H+ + NADPH <=> 2 Reduced glutathione + NADP+  (cytosol)
   Genes: ECOR50_cds_3344

11. Glutamyl-tRNA synthetase, EC 6.1.1.17, 6.1.1.24
   ATP + L-Glutamate + TRNA (Glu) => AMP + L-Glutamyl-tRNA(Glu) + Diphosphate  (cytosol)
   Genes: ECOR50_cds_0399 or ECOR50_cds_0688

12. Glutamyl-tRNA reductase, EC 1.2.1.70
   L-Glutamyl-tRNA(Glu) + H+ + NADPH => L-Glutamate 1-semialdehyde + NADP+ + TRNA (Glu)  (cytosol)
   Genes: ECOR50_cds_3540

13. Glutamate-1-semialdehyde aminotransferase, EC 5.4.3.8
   L-Glutamate 1-semialdehyde <=> 5-Amino-4-oxopentanoate  (cytosol)
   Genes: ECOR50_cds_0678

14. Porphobilinogen synthase, EC 4.2.1.24
   2 5-Amino-4-oxopentanoate => 2 H2O + H+ + Porphobilinogen  (cytosol)
   Genes: ECOR50_cds_4545

15. Hydroxymethylbilane synthase, EC 2.5.1.61, 4.3.1.8
   H2O + 4 Porphobilinogen => Hydroxymethylbilane + 4 Ammonium  (cytosol)
   Genes: ECOR50_cds_3628

16. Uroporphyrinogen-III synthase, EC 4.2.1.75
   Hydroxymethylbilane => H2O + Uroporphyrinogen III  (cytosol)
   Genes: ECOR50_cds_3627

17. Uroporphyrinogen methyltransferase, EC 2.1.1.107
   2 S-Adenosyl-L-methionine + Uroporphyrinogen III => 2 S-Adenosyl-L-homocysteine + Dihydrosirohydrochlorin + H+  (cytosol)
   Genes: ECOR50_cds_1204 or ECOR50_cds_3626

18. Sirohydrochlorin dehydrogenase (NAD), EC 1.3.1.76
   Dihydrosirohydrochlorin + NAD+ => H+ + NADH + Sirohydrochlorin  (cytosol)
   Genes: ECOR50_cds_1204

19. Sirohydrochlorin ferrochelatase, EC 4.99.1.4
   Fe2+ + Sirohydrochlorin => 3 H+ + Siroheme  (cytosol)
   Genes: ECOR50_cds_1204

20. Uroporphyrinogen decarboxylase (uroporphyrinogen III), EC 4.1.1.37
   4 H+ + Uroporphyrinogen III => 4 CO2 + Coproporphyrinogen III  (cytosol)
   Genes: ECOR50_cds_4354

21. Coproporphyrinogen oxidase (O2 required), EC 1.3.3.3
   Coproporphyrinogen III + 2 H+ + O2 => 2 CO2 + 2 H2O + Protoporphyrinogen IX  (cytosol)
   Genes: ECOR50_cds_2311 or ECOR50_cds_3360

22. Protoporphyrinogen oxidase (aerobic), EC 1.3.3.4
   1.5 O2 + Protoporphyrinogen IX => 3 H2O + Protoporphyrin  (cytosol)
   Genes: ECOR50_cds_3542 or ECOR50_cds_3625 or ECOR50_cds_4113

23. Ferrochelatase, EC 4.99.1.1
   Fe2+ + Protoporphyrin => 2 H+ + Protoheme  (cytosol)
   Genes: ECOR50_cds_2306 or ECOR50_cds_3569 or ECOR50_cds_3836

24. Heme O synthase, EC 2.5.1.-
   Farnesyl diphosphate + H2O + Protoheme => Heme O C49H56FeN4O5 + Diphosphate  (cytosol)
   Genes: ECOR50_cds_4602

25. Protoporphyrinogen oxidase (anaerobic), EC 1.3.3.4
   3 Fumarate + Protoporphyrinogen IX => Protoporphyrin + 3 Succinate  (cytosol)
   Genes: ECOR50_cds_4113

26. Oxygen Independent coproporphyrinogen-III oxidase, EC 1.3.98.3, 1.3.99.22
   2 S-Adenosyl-L-methionine + Coproporphyrinogen III => 2 CO2 + 2 5'-Deoxyadenosine + 2 L-Methionine + Protoporphyrinogen IX  (cytosol)
   Genes: ECOR50_cds_0874 or ECOR50_cds_2485 or ECOR50_cds_3360

27. 5'-deoxyadenosine nuclosidase
   5'-Deoxyadenosine + H2O => 5'-deoxyribose + Adenine  (cytosol)
   Genes: ECOR50_cds_0673

28. O-Phospho-4-hydroxy-L-threonine:2-oxoglutarate aminotransferase, EC 2.6.1.52
   L-Glutamate + 2-Oxo-3-hydroxy-4-phosphobutanoate <=> 2-Oxoglutarate + O-Phospho-4-hydroxy-L-threonine  (cytosol)
   Genes: ECOR50_cds_1659

29. 2-oxoglutarate decarboxylase, EC 4.1.1.71
   2-Oxoglutarate + H+ + Thiamine diphosphate => CO2 + Succinate semialdehyde-thiamin diphosphate anion  (cytosol)
   Genes: ECOR50_cds_0517

30. 2-succinyl-6-hydroxy-2,4-cyclohexadiene 1-carboxylate synthase
   Isochorismate + Succinate semialdehyde-thiamin diphosphate anion => 2-Succinyl-6-hydroxy-2,4-cyclohexadiene-1-carboxylate + Pyruvate + Thiamine diphosphate  (cytosol)
   Genes: ECOR50_cds_0517

31. O-succinylbenzoate-CoA synthase, EC 4.2.1.113
   2-Succinyl-6-hydroxy-2,4-cyclohexadiene-1-carboxylate => H2O + O-Succinylbenzoate  (cytosol)
   Genes: ECOR50_cds_0520

32. O-succinylbenzoate-CoA ligase, EC 6.2.1.26
   ATP + CoA + O-Succinylbenzoate => AMP + Diphosphate + O-Succinylbenzoyl-CoA  (cytosol)
   Genes: ECOR50_cds_0521

33. 1,4-dihydroxy-2-napthoyl-CoA synthase
   H+ + O-Succinylbenzoyl-CoA => 1,4-dihydroxy-2-napthoyl-CoA + H2O  (cytosol)
   Genes: ECOR50_cds_0519

34. 1,4-dihydroxy-2-napthoyl-CoA thioesterase
   1,4-dihydroxy-2-napthoyl-CoA + H2O => CoA + 1,4-Dihydroxy-2-naphthoate + H+  (cytosol)
   Genes: ECOR50_cds_0267 or ECOR50_cds_3207

35. 1,4-dihydroxy-2-naphthoate octaprenyltransferase, EC 2.5.1.74
   1,4-Dihydroxy-2-naphthoate + H+ + All-trans-Octaprenyl diphosphate => 2-Demethylmenaquinol 8 + CO2 + Diphosphate  (cytosol)
   Genes: ECOR50_cds_2559

36. S-adenosylmethione:2-demthylmenaquinole methyltransferase (menaquinone 8), EC 2.1.1.163
   2-Demethylmenaquinol 8 + S-Adenosyl-L-methionine => S-Adenosyl-L-homocysteine + H+ + Menaquinol 8  (cytosol)
   Genes: ECOR50_cds_1456 or ECOR50_cds_4128

37. Naphthoate synthase, EC 4.1.3.36
   O-Succinylbenzoyl-CoA => CoA + 1,4-Dihydroxy-2-naphthoate  (cytosol)
   Genes: ECOR50_cds_0519

38. 1-deoxy-D-xylulose 5-phosphate synthase, EC 2.2.1.7
   Glyceraldehyde 3-phosphate + H+ + Pyruvate => CO2 + 1-deoxy-D-xylulose 5-phosphate  (cytosol)
   Genes: ECOR50_cds_4610

39. 1-deoxy-D-xylulose reductoisomerase, EC 1.1.1.267
   1-deoxy-D-xylulose 5-phosphate + H+ + NADPH => 2-C-methyl-D-erythritol 4-phosphate + NADP+  (cytosol)
   Genes: ECOR50_cds_0660

40. 2-C-methyl-D-erythritol 4-phosphate cytidylyltransferase, EC 2.7.7.60
   2-C-methyl-D-erythritol 4-phosphate + CTP + H+ => 4-(cytidine 5'-diphospho)-2-C-methyl-D-erythritol + Diphosphate  (cytosol)
   Genes: ECOR50_cds_2758

41. 4-(cytidine 5'-diphospho)-2-C-methyl-D-erythritol kinase, EC 2.7.1.148
   4-(cytidine 5'-diphospho)-2-C-methyl-D-erythritol + ATP => 2-phospho-4-(cytidine 5'-diphospho)-2-C-methyl-D-erythritol + ADP + H+  (cytosol)
   Genes: ECOR50_cds_3538

42. 2-C-methyl-D-erythritol 2,4-cyclodiphosphate synthase, EC 4.6.1.12
   2-phospho-4-(cytidine 5'-diphospho)-2-C-methyl-D-erythritol => 2-C-methyl-D-erythritol 2,4-cyclodiphosphate + CMP  (cytosol)
   Genes: ECOR50_cds_2759

43. 2C-methyl-D-erythritol 2,4 cyclodiphosphate dehydratase
   2-C-methyl-D-erythritol 2,4-cyclodiphosphate + NADH => 1-hydroxy-2-methyl-2-(E)-butenyl 4-diphosphate + H2O + NAD+  (cytosol)
   Genes: ECOR50_cds_1520

44. 1-hydroxy-2-methyl-2-(E)-butenyl 4-diphosphate reductase (dmpp), EC 1.17.1.2
   1-hydroxy-2-methyl-2-(E)-butenyl 4-diphosphate + H+ + NADH => Dimethylallyl diphosphate + H2O + NAD+  (cytosol)
   Genes: ECOR50_cds_0805 or ECOR50_cds_1663

45. Dimethylallyltranstransferase, EC 2.5.1.1
   Dimethylallyl diphosphate + Isopentenyl diphosphate => Geranyl diphosphate + Diphosphate  (cytosol)
   Genes: ECOR50_cds_4609

46. Geranyltranstransferase, EC 2.5.1.10
   Geranyl diphosphate + Isopentenyl diphosphate => Farnesyl diphosphate + Diphosphate  (cytosol)
   Genes: ECOR50_cds_4609

47. Octaprenyl pyrophosphate synthase, EC 2.5.1.90
   Farnesyl diphosphate + 5 Isopentenyl diphosphate => All-trans-Octaprenyl diphosphate + 5 Diphosphate  (cytosol)
   Genes: ECOR50_cds_2572

48. Hydroxybenzoate octaprenyltransferase, EC 2.5.1.39
   4-Hydroxybenzoate + All-trans-Octaprenyl diphosphate => 3-Octaprenyl-4-hydroxybenzoate + Diphosphate  (cytosol)
   Genes: ECOR50_cds_3930

49. Octaprenyl-hydroxybenzoate decarboxylase, EC 4.1.1.98
   3-Octaprenyl-4-hydroxybenzoate + H+ => 2-Octaprenylphenol + CO2  (cytosol)
   Genes: ECOR50_cds_0474 or ECOR50_cds_2766 or ECOR50_cds_2767 or ECOR50_cds_4120 or (ECOR50_cds_0474 and ECOR50_cds_4120)

50. 2-Octaprenylphenol hydroxylase
   2-Octaprenylphenol + 0.5 O2 => 2-Octaprenyl-6-hydroxyphenol  (cytosol)
   Genes: ECOR50_cds_4126

51. 2-Octaprenylphenol hydroxylase (NADPH)
   2-Octaprenylphenol + H+ + NADPH + O2 => 2-Octaprenyl-6-hydroxyphenol + H2O + NADP+  (cytosol)
   Genes: ECOR50_cds_0927

52. Undecaprenyl diphosphate synthase, EC 2.5.1.31
   Farnesyl diphosphate + 8 Isopentenyl diphosphate + H+ => 8 Diphosphate + Undecaprenyl diphosphate  (cytosol)
   Genes: ECOR50_cds_0659

53. Isopentenyl-diphosphate D-isomerase, EC 5.3.3.2
   Isopentenyl diphosphate <=> Dimethylallyl diphosphate  (cytosol)
   Genes: ECOR50_cds_0486 or ECOR50_cds_0943

54. 1-hydroxy-2-methyl-2-(E)-butenyl 4-diphosphate reductase (ipdp), EC 1.17.1.2
   1-hydroxy-2-methyl-2-(E)-butenyl 4-diphosphate + H+ + NADH => H2O + Isopentenyl diphosphate + NAD+  (cytosol)
   Genes: ECOR50_cds_0805 or ECOR50_cds_1663

55. Pyridoxine 5'-phosphate synthase
   1-deoxy-D-xylulose 5-phosphate + NAD+ + O-Phospho-4-hydroxy-L-threonine => CO2 + 2 H2O + H+ + NADH + Pyridoxine 5'-phosphate + Phosphate  (cytosol)
   Genes: ECOR50_cds_1468 or (ECOR50_cds_0783 and ECOR50_cds_1468)

56. Pyridoxine 5'-phosphate oxidase, EC 1.4.3.5
   O2 + Pyridoxine 5'-phosphate => Hydrogen peroxide + Pyridoxal 5'-phosphate  (cytosol)
   Genes: ECOR50_cds_0315

57. D-alanine transaminase
   D-Alanine + Pyridoxal 5'-phosphate => Pyridoxamine 5'-phosphate + Pyruvate  (cytosol)
   Genes: ECOR50_cds_1484 or ECOR50_cds_1624

58. Pyridoxamine 5'-phosphate oxidase, EC 1.4.3.5
   H2O + O2 + Pyridoxamine 5'-phosphate => Hydrogen peroxide + Ammonium + Pyridoxal 5'-phosphate  (cytosol)
   Genes: ECOR50_cds_0315

59. Alanine transaminase
   L-Alanine + Pyridoxal 5'-phosphate => Pyridoxamine 5'-phosphate + Pyruvate  (cytosol)
   Genes: ECOR50_cds_1484 or ECOR50_cds_1624

60. Pyridoxal 5-phosphate phosphatase, EC 3.1.3.74
   H2O + Pyridoxal 5'-phosphate => Phosphate + Pyridoxal  (cytosol)
   Genes: ECOR50_cds_1341 or ECOR50_cds_2674 or ECOR50_cds_3806 or ECOR50_cds_4138

61. Pyridoxal kinase, EC 2.7.1.35
   ATP + Pyridoxal => ADP + H+ + Pyridoxal 5'-phosphate  (cytosol)
   Genes: ECOR50_cds_0317 or ECOR50_cds_2294

62. Pyridoxine 5-phosphate phosphatase, EC 3.1.3.74
   H2O + Pyridoxine 5'-phosphate => Phosphate + Pyridoxine  (cytosol)
   Genes: ECOR50_cds_2674

63. Pyridoxine kinase, EC 2.7.1.35
   ATP + Pyridoxine => ADP + H+ + Pyridoxine 5'-phosphate  (cytosol)
   Genes: ECOR50_cds_2294

64. Thiazole phosphate synthesis
   ATP + L-Cysteine + 1-deoxy-D-xylulose 5-phosphate + L-Tyrosine => 4-Hydroxy-benzyl alcohol + 4-Methyl-5-(2-phosphoethyl)-thiazole + L-Alanine + AMP + CO2 + H2O + H+ + Diphosphate  (cytosol)
   Genes: ECOR50_cds_3779 or ECOR50_cds_4606 or (ECOR50_cds_1505 and ECOR50_cds_4346 and ECOR50_cds_4347 and ECOR50_cds_4607) or (ECOR50_cds_1505 and ECOR50_cds_3779 and ECOR50_cds_4346 and ECOR50_cds_4347 and ECOR50_cds_4607) or (ECOR50_cds_1505 and ECOR50_cds_4346 and ECOR50_cds_4347 and ECOR50_cds_4349 and ECOR50_cds_4607) or (ECOR50_cds_1505 and ECOR50_cds_4346 and ECOR50_cds_4347 and ECOR50_cds_4348 and ECOR50_cds_4349 and ECOR50_cds_4607)

65. Thiamine-phosphate diphosphorylase, EC 2.5.1.3
   2-Methyl-4-amino-5-hydroxymethylpyrimidine diphosphate + 4-Methyl-5-(2-phosphoethyl)-thiazole + H+ => Diphosphate + Thiamin monophosphate  (cytosol)
   Genes: ECOR50_cds_4350

66. Thiamine-phosphate kinase, EC 2.7.4.16
   ATP + Thiamin monophosphate => ADP + Thiamine diphosphate  (cytosol)
   Genes: ECOR50_cds_4607 or ECOR50_cds_4614

67. Thiamin pyrophosphatase, EC 3.6.1.-, 3.6.1.15
   H2O + Thiamine diphosphate => H+ + Phosphate + Thiamin monophosphate  (cytosol)
   Genes: ECOR50_cds_1951

68. 8-amino-7-oxononanoate synthase, EC 2.3.1.47
   L-Alanine + H+ + Pimeloyl-CoA <=> 8-Amino-7-oxononanoate + CO2 + CoA  (cytosol)
   Genes: ECOR50_cds_1124

69. Adenosylmethionine-8-amino-7-oxononanoate transaminase, EC 2.6.1.62
   8-Amino-7-oxononanoate + S-Adenosyl-L-methionine <=> S-Adenosyl-4-methylthio-2-oxobutanoate + 7,8-Diaminononanoate  (cytosol)
   Genes: ECOR50_cds_2683

70. Dethiobiotin synthase, EC 6.3.3.3
   ATP + CO2 + 7,8-Diaminononanoate => ADP + Dethiobiotin + 3 H+ + Phosphate  (cytosol)
   Genes: ECOR50_cds_0366 or ECOR50_cds_2687

71. Biotin synthase, EC 2.8.1.6
   S-Adenosyl-L-methionine + Dethiobiotin + Sulfur => Biotin + 5'-Deoxyadenosine + H+ + L-Methionine  (cytosol)
   Genes: ECOR50_cds_2684

72. 2-succinyl-5-enolpyruvyl-6-hydroxy-3-cyclohexene-1-carboxylate synthase, EC 2.2.1.9
   2-Oxoglutarate + H+ + Isochorismate => 2-succinyl-5-enolpyruvyl-6-hydroxy-3-cyclohexene-1-carboxylate + CO2  (cytosol)
   Genes: ECOR50_cds_0517

73. 2-succinyl-6-hydroxy-2,4-cyclohexadiene 1-carboxylate synthase, EC 4.2.99.20
   2-succinyl-5-enolpyruvyl-6-hydroxy-3-cyclohexene-1-carboxylate => 2-Succinyl-6-hydroxy-2,4-cyclohexadiene-1-carboxylate + Pyruvate  (cytosol)
   Genes: ECOR50_cds_0518

74. 4-Hydroxy-L-threonine synthase, EC 4.2.3.1
   H2O + O-Phospho-4-hydroxy-L-threonine => 4-Hydroxy-L-threonine + Phosphate  (cytosol)
   Genes: ECOR50_cds_0829

75. 4-Hydroxy-L-threonine kinase, EC 2.7.1
   4-Hydroxy-L-threonine + ATP => ADP + H+ + O-Phospho-4-hydroxy-L-threonine  (cytosol)
   Genes: ECOR50_cds_0830

76. 4-amino-4-deoxychorismate synthase, EC 2.6.1.85
   Chorismate + L-Glutamine => 4-amino-4-deoxychorismate + L-Glutamate  (cytosol)
   Genes: ECOR50_cds_0138 and ECOR50_cds_1196

77. 4-aminobenzoate synthase, EC 4.1.3.38
   4-amino-4-deoxychorismate => 4-Aminobenzoate + H+ + Pyruvate  (cytosol)
   Genes: ECOR50_cds_2008 or ECOR50_cds_3931

78. Adenosyl cobinamide kinase, EC 2.7.1.156
   Adenosyl cobinamide + ATP => Adenosyl cobinamide phosphate + ADP + H+  (cytosol)
   Genes: ECOR50_cds_4840

79. S-adenosylmethione:2-demethylmenaquinone methyltransferase
   2-Demethylmenaquinone 8 + S-Adenosyl-L-methionine => S-Adenosyl-L-homocysteine + H+ + Menaquinone 8  (cytosol)
   Genes: ECOR50_cds_4128 or ECOR50_cds_4254

80. L-aspartate oxidase
   L-Aspartate + Menaquinone 8 => H+ + Iminoaspartate + Menaquinol 8  (cytosol)
   Genes: ECOR50_cds_1457

81. Quinolinate synthase, EC 2.5.1.72
   Dihydroxyacetone phosphate + Iminoaspartate => 2 H2O + Phosphate + Quinolinate  (cytosol)
   Genes: ECOR50_cds_2658

82. Nicotinate-nucleotide diphosphorylase (carboxylating), EC 2.4.2.19
   2 H+ + 5-Phospho-alpha-D-ribose 1-diphosphate + Quinolinate => CO2 + Nicotinate D-ribonucleotide + Diphosphate  (cytosol)
   Genes: ECOR50_cds_0726 or ECOR50_cds_3520

83. 4-amino-2-methyl-5-phosphomethylpyrimidine synthetase
   5-amino-1-(5-phospho-D-ribosyl)imidazole + H2O + NAD+ => 4-Amino-2-methyl-5-phosphomethylpyrimidine + 2 Formate + 3 H+ + NADH  (cytosol)
   Genes: ECOR50_cds_4351

84. Phosphomethylpyrimidine kinase, EC 2.7.4.7
   4-Amino-2-methyl-5-phosphomethylpyrimidine + ATP => 2-Methyl-4-amino-5-hydroxymethylpyrimidine diphosphate + ADP  (cytosol)
   Genes: ECOR50_cds_2402

85. 2-Methyl-4-amino-5-hydroxymethylpyrimidine diphosphatase
   2-Methyl-4-amino-5-hydroxymethylpyrimidine diphosphate + H2O => 4-Amino-2-methyl-5-phosphomethylpyrimidine + H+ + Phosphate  (cytosol)
   Genes: ECOR50_cds_1951 or ECOR50_cds_3806

86. Aspartate 1-decarboxylase, EC 4.1.1.11, 4.1.1.15
   L-Aspartate + H+ => Beta-Alanine + CO2  (cytosol)
   Genes: ECOR50_cds_0702

87. Pantothenate synthase, EC 6.3.2.1
   Beta-Alanine + ATP + (R)-Pantoate => AMP + H+ + (R)-Pantothenate + Diphosphate  (cytosol)
   Genes: ECOR50_cds_0697

88. Pantothenate kinase, EC 2.7.1.33
   ATP + (R)-Pantothenate => D-4'-Phosphopantothenate + ADP + H+  (cytosol)
   Genes: ECOR50_cds_0903 or ECOR50_cds_5231

89. Phosphopantothenate-cysteine ligase, EC 6.3.2.5
   D-4'-Phosphopantothenate + CTP + L-Cysteine => N-((R)-4-Phosphopantothenoyl)-L-cysteine + CMP + H+ + Diphosphate  (cytosol)
   Genes: ECOR50_cds_2847

90. Phosphopantothenoylcysteine decarboxylase, EC 4.1.1.36
   N-((R)-4-Phosphopantothenoyl)-L-cysteine + H+ => CO2 + Pantetheine 4'-phosphate  (cytosol)
   Genes: ECOR50_cds_2847

91. Pantetheine-phosphate adenylyltransferase, EC 2.7.7.3
   ATP + H+ + Pantetheine 4'-phosphate => Dephospho-CoA + Diphosphate  (cytosol)
   Genes: ECOR50_cds_2851

92. Dephospho-CoA kinase, EC 2.7.1.24
   ATP + Dephospho-CoA => ADP + CoA + H+  (cytosol)
   Genes: ECOR50_cds_0732

93. L-aspartate oxidase
   L-Aspartate + Ubiquinone-8 => H+ + Iminoaspartate + Ubiquinol-8  (cytosol)
   Genes: ECOR50_cds_1457

94. L-aspartate oxidase, EC 1.5.99
   L-Aspartate + Fumarate => H+ + Iminoaspartate + Succinate  (cytosol)
   Genes: ECOR50_cds_1457

95. L-aspartate oxidase, EC 1.4.3.16
   L-Aspartate + O2 => Hydrogen peroxide + H+ + Iminoaspartate  (cytosol)
   Genes: ECOR50_cds_1457

96. 6-carboxyhexanoate-CoA ligase, EC 6.2.1.14
   ATP + CoA + Pimelate => AMP + Pimeloyl-CoA + Diphosphate  (cytosol)

97. Chorismate pyruvate lyase, EC 4.1.3.40
   Chorismate => 4-Hydroxybenzoate + Pyruvate  (cytosol)
   Genes: ECOR50_cds_2008 or ECOR50_cds_3931

98. Cob I yrinate a c diamide adenosyltransferase 1
   ATP + Cob-I-yrinate-a-c-diamide + H+ <=> Adenosyl-cobyrinate-a-c-diamide + Inorganic triphosphate  (cytosol)
   Genes: ECOR50_cds_4299 or ECOR50_cds_4731

99. Cob I yrinate a c diamide adenosyltransferase 2
   ATP + Cob-I-yrinate-a-c-diamide + H2O => Adenosyl-cobyrinate-a-c-diamide + Phosphate + Diphosphate  (cytosol)
   Genes: ECOR50_cds_2325

100. 3,4-Dihydroxy-2-butanone-4-phosphate synthase, EC 4.1.99.12
   D-Ribulose 5-phosphate => 3,4-dihydroxy-2-butanone 4-phosphate + Formate  (cytosol)
   Genes: ECOR50_cds_1049

101. Riboflavin synthase, EC 2.5.1.78, 2.5.1.9
   4-(1-D-Ribitylamino)-5-aminouracil + 3,4-dihydroxy-2-butanone 4-phosphate => 6,7-Dimethyl-8-(1-D-ribityl)lumazine + 2 H2O + Phosphate  (cytosol)
   Genes: ECOR50_cds_0289 or ECOR50_cds_4616

102. Riboflavin synthase, EC 2.5.1.9
   2 6,7-Dimethyl-8-(1-D-ribityl)lumazine => 4-(1-D-Ribitylamino)-5-aminouracil + Riboflavin C17H20N4O6  (cytosol)
   Genes: ECOR50_cds_0289 or ECOR50_cds_4616

103. Flavin reductase, EC 1.5.1.30, 1.5.1.41
   H+ + NADPH + Riboflavin C17H20N4O6 => NADP+ + Reduced riboflavin  (cytosol)
   Genes: ECOR50_cds_4119 or (ECOR50_cds_2740 and ECOR50_cds_2741)

104. Flavin reductase (NAD), EC 1.5.1.36, 1.5.1.41
   H+ + NADH + Riboflavin C17H20N4O6 => NAD+ + Reduced riboflavin  (cytosol)
   Genes: ECOR50_cds_4119

105. Riboflavin kinase, EC 2.7.1.26
   ATP + Riboflavin C17H20N4O6 => ADP + FMN C17H19N4O9P + H+  (cytosol)
   Genes: ECOR50_cds_0809

106. FMN adenylyltransferase, EC 2.7.7.2
   ATP + FMN C17H19N4O9P + H+ => FAD + Diphosphate  (cytosol)
   Genes: ECOR50_cds_0809

107. FMN reductase, EC 1.5.1.-, 1.5.1.36, 1.5.1.39, 1.5.1.41, 1.5.1.42
   FMN C17H19N4O9P + H+ + NADH => Reduced FMN + NAD+  (cytosol)
   Genes: ECOR50_cds_1730 or ECOR50_cds_2187 or ECOR50_cds_4119

108. FMN reductase, EC 1.5.1.-, 1.5.1.38, 1.5.1.39
   FMN C17H19N4O9P + H+ + NADPH => Reduced FMN + NADP+  (cytosol)
   Genes: ECOR50_cds_2187 or ECOR50_cds_4119 or (ECOR50_cds_2740 and ECOR50_cds_2741)

109. 2,3-dihydroxybenzoylserine hydrolase
   2,3-dihydroxybenzoylserine + H2O => 2,3-Dihydroxybenzoate + L-Serine  (cytosol)

110. 2,3-dihydro-2,3-dihydroxybenzoate dehydrogenase, EC 1.3.1.28
   2,3-Dihydro-2,3-dihydroxybenzoate + NAD+ <=> 2,3-Dihydroxybenzoate + H+ + NADH  (cytosol)
   Genes: ECOR50_cds_1404 or ECOR50_cds_3661

111. 2,3-dihydroxybenzoate adenylate synthase, EC 2.7.7.58
   2,3-Dihydroxybenzoate + ATP + H+ => (2,3-Dihydroxybenzoyl)adenylate + Diphosphate  (cytosol)
   Genes: ECOR50_cds_1406 or ECOR50_cds_4164

112. Enterochelin synthase
   3 (2,3-Dihydroxybenzoyl)adenylate + 3 L-seryl-AMP => 6 AMP + Enterochelin + 10 H+  (cytosol)
   Genes: ECOR50_cds_1418

113. (L-seryl)adenylate synthase
   ATP + H+ + L-Serine <=> Diphosphate + L-seryl-AMP  (cytosol)
   Genes: ECOR50_cds_1414

114. Dihydromonapterin reductase
   Dihydromonapterin + H+ + NADPH => NADP+ + Tetrahydromonapterin  (cytosol)
   Genes: ECOR50_cds_0350

115. 1-Deoxy-D-xylulose kinase, EC 2.7.1
   ATP + 1-deoxy-D-xylulose => ADP + 1-deoxy-D-xylulose 5-phosphate + H+  (cytosol)
   Genes: ECOR50_cds_2125

116. Erythrose 4-phosphate dehydrogenase, EC 1.2.1.72
   D-Erythrose 4-phosphate + H2O + NAD+ <=> 4-Phospho-D-erythronate + 2 H+ + NADH  (cytosol)
   Genes: ECOR50_cds_0172 or ECOR50_cds_0905

117. Erythronate 4-phosphate (4per) dehydrogenase, EC 1.1.1.290
   4-Phospho-D-erythronate + NAD+ <=> H+ + NADH + 2-Oxo-3-hydroxy-4-phosphobutanoate  (cytosol)
   Genes: ECOR50_cds_0465

118. FAD reductase, EC 1.5.1.36, 1.5.1.37, 1.5.1.45
   FAD + H+ + NADH => FADH2 + NAD+  (cytosol)
   Genes: ECOR50_cds_4119

119. FAD reductase, EC 1.5.1.30, 1.5.1.45
   FAD + H+ + NADPH => FADH2 + NADP+  (cytosol)
   Genes: ECOR50_cds_2740 and ECOR50_cds_2741

120. GDP diphosphokinase, EC 2.7.6.5
   ATP + GDP => AMP + H+ + Guanosine 3',5'-bis(diphosphate)  (cytosol)
   Genes: ECOR50_cds_2835 or ECOR50_cds_4178

121. Guanosine-3',5'-bis(diphosphate) 3'-diphosphatase, EC 3.1.7.2
   H2O + Guanosine 3',5'-bis(diphosphate) => GDP + Diphosphate  (cytosol)
   Genes: ECOR50_cds_2835

122. Glutathione hydralase (periplasmic), EC 3.4.19.13
   Reduced glutathione + H2O => Cys Gly + L-Glutamate  (periplasm)
   Genes: ECOR50_cds_1280

123. GTP cyclohydrolase I, EC 3.5.4.16
   GTP + H2O => 2-Amino-4-hydroxy-6-(erythro-1,2,3-trihydroxypropyl)dihydropteridine triphosphate + Formate + H+  (cytosol)
   Genes: ECOR50_cds_3644

124. Dihydroneopterin triphosphate pyrophosphatase, EC 3.6.1.67
   2-Amino-4-hydroxy-6-(erythro-1,2,3-trihydroxypropyl)dihydropteridine triphosphate + H2O => Dihydroneopterin monophosphate + H+ + Diphosphate  (cytosol)
   Genes: ECOR50_cds_0080 or ECOR50_cds_0735 or ECOR50_cds_1019 or ECOR50_cds_4142

125. Dihydroneopterin monophosphate dephosphorylase, EC 3.6.1.-
   Dihydroneopterin monophosphate + H2O => Dihydroneopterin + Phosphate  (cytosol)
   Genes: ECOR50_cds_1019 or ECOR50_cds_4142

126. Dihydroneopterin aldolase reversible, EC 4.1.2.25
   Dihydroneopterin <=> 6-hydroxymethyl dihydropterin + Glycolaldehyde  (cytosol)
   Genes: ECOR50_cds_1034

127. 6-hydroxymethyl-dihydropterin pyrophosphokinase, EC 2.7.6.3
   6-hydroxymethyl dihydropterin + ATP => 6-hydroxymethyl-dihydropterin pyrophosphate + AMP + H+  (cytosol)
   Genes: ECOR50_cds_0690

128. GTP cyclohydrolase II (25drapp), EC 3.5.4.25
   GTP + 3 H2O => 2,5-Diamino-6-(ribosylamino)-4-(3H)-pyrimidinone 5'-phosphate + Formate + 2 H+ + Diphosphate  (cytosol)
   Genes: ECOR50_cds_1937

129. Diaminohydroxyphosphoribosylaminopryrimidine deaminase (25drapp), EC 3.5.4.26
   2,5-Diamino-6-(ribosylamino)-4-(3H)-pyrimidinone 5'-phosphate + H2O + H+ => 5-Amino-6-(5'-phosphoribosylamino)uracil + Ammonium  (cytosol)
   Genes: ECOR50_cds_4617

130. 5-amino-6-(5-phosphoribosylamino)uracil reductase, EC 1.1.1.193
   5-Amino-6-(5'-phosphoribosylamino)uracil + H+ + NADPH => 5-Amino-6-(5'-phosphoribitylamino)uracil + NADP+  (cytosol)
   Genes: ECOR50_cds_4617

131. Pyrimidine phosphatase, EC 3.1.3.-, 3.1.3.104
   5-Amino-6-(5'-phosphoribitylamino)uracil + H2O => 4-(1-D-Ribitylamino)-5-aminouracil + Phosphate  (cytosol)
   Genes: ECOR50_cds_0446 or ECOR50_cds_1594 or ECOR50_cds_3637 or ECOR50_cds_4815

132. GTP diphosphokinase, EC 2.7.6.5
   ATP + GTP => AMP + Guanosine 3'-diphosphate 5'-triphosphate + H+  (cytosol)
   Genes: ECOR50_cds_4178

133. Guanosine 3'-diphosphate 5'-triphosphate 3'-diphosphatase, EC 3.1.7.2
   Guanosine 3'-diphosphate 5'-triphosphate + H2O => GTP + Diphosphate  (cytosol)
   Genes: ECOR50_cds_2835

134. Guanosine-5'-triphosphate,3'-diphosphate diphosphatase, EC 3.6.1.11, 3.6.1.40
   Guanosine 3'-diphosphate 5'-triphosphate + H2O => H+ + Phosphate + Guanosine 3',5'-bis(diphosphate)  (cytosol)
   Genes: ECOR50_cds_3605

135. Hydroxyethylthiazole kinase, EC 2.7.1.50
   4-Methyl-5-(2-hydroxyethyl)-thiazole + ATP => 4-Methyl-5-(2-phosphoethyl)-thiazole + ADP + H+  (cytosol)
   Genes: ECOR50_cds_2401

136. Hydroxymethylpyrimidine kinase (ATP), EC 2.7.1.49
   4-Amino-5-hydroxymethyl-2-methylpyrimidine + ATP => 4-Amino-2-methyl-5-phosphomethylpyrimidine + ADP + H+  (cytosol)
   Genes: ECOR50_cds_2294 or ECOR50_cds_2402

137. Isochorismate synthase, EC 5.4.4.2
   Chorismate <=> Isochorismate  (cytosol)

138. Isochorismatase, EC 3.3.2.1
   H2O + Isochorismate => 2,3-Dihydro-2,3-dihydroxybenzoate + Pyruvate  (cytosol)
   Genes: ECOR50_cds_0078 or ECOR50_cds_1405

139. Lipoate-ATP adenylate transferase, EC 2.7.7.63, 6.3.1.20
   ATP + Lipoate + H+ => Lipoyl-AMP + Diphosphate  (cytosol)
   Genes: ECOR50_cds_0851

140. Lipoyl-adenylate protein ligase
   Lipoyl-AMP => AMP + Lipoate (protein bound)  (cytosol)
   Genes: ECOR50_cds_0851

141. 3-methyl-2-oxobutanoate hydroxymethyltransferase, EC 2.1.2.11
   3-Methyl-2-oxobutanoate + H2O + 5,10-Methylenetetrahydrofolate => 2-Dehydropantoate + 5,6,7,8-Tetrahydrofolate  (cytosol)
   Genes: ECOR50_cds_0696

142. 2-dehydropantoate 2-reductase, EC 1.1.1.169
   2-Dehydropantoate + H+ + NADPH => NADP+ + (R)-Pantoate  (cytosol)
   Genes: ECOR50_cds_3601 or ECOR50_cds_4605

143. NAD diphosphatase, EC 3.6.1.22, 3.6.1.9
   H2O + NAD+ => AMP + 2 H+ + NMN  (cytosol)
   Genes: ECOR50_cds_0390 or ECOR50_cds_4353

144. Nicotinamide-nucleotide adenylyltransferase, EC 2.7.7.1, 2.7.7.18
   ATP + H+ + NMN => NAD+ + Diphosphate  (cytosol)
   Genes: ECOR50_cds_0847 or ECOR50_cds_1359

145. Nicotinamide-nucleotide amidase, EC 3.5.1.42
   H2O + NMN => Ammonium + Nicotinate D-ribonucleotide  (cytosol)
   Genes: ECOR50_cds_2812

146. NAD kinase, EC 2.7.1.23
   ATP + NAD+ => ADP + H+ + NADP+  (cytosol)
   Genes: ECOR50_cds_4533

147. NAD synthase (nh3), EC 6.3.1.5, 6.3.5.1
   ATP + Deamino-NAD+ + Ammonium => AMP + H+ + NAD+ + Diphosphate  (cytosol)
   Genes: ECOR50_cds_0211

148. Nmn hydrolysis, EC 3.1.3.-, 3.1.3.5
   H2O + NMN => Phosphate + N Ribosylnicotinamide  (extracellular space)
   Genes: ECOR50_cds_2739

149. Nicotinamidase, EC 3.5.1.19
   H2O + Nicotinamide => Nicotinate + Ammonium  (cytosol)
   Genes: ECOR50_cds_0182 or ECOR50_cds_1651 or ECOR50_cds_4628

150. Nicotinic acid mononucleotide pyrophosphorylase, EC 6.3.4.21
   ATP + H2O + Nicotinate + 5-Phospho-alpha-D-ribose 1-diphosphate => ADP + Nicotinate D-ribonucleotide + Phosphate + Diphosphate  (cytosol)
   Genes: ECOR50_cds_2181

151. Pyridoxamine kinase, EC 2.7.1.35
   ATP + Pyridoxamine => ADP + H+ + Pyridoxamine 5'-phosphate  (cytosol)
   Genes: ECOR50_cds_2294

152. Ribosylnicotinamide kinase, EC 2.7.1.22
   ATP + N Ribosylnicotinamide => ADP + H+ + NMN  (cytosol)
   Genes: ECOR50_cds_0847

153. L threonine phosphate decarboxylase, EC 4.1.1.81
   H+ + L-Threonine O-3-phosphate => D-1-Aminopropan-2-ol O-phosphate + CO2  (cytosol)

154. Thiamine kinase, EC 2.7.1.89
   ATP + Thiamin => ADP + H+ + Thiamin monophosphate  (cytosol)
   Genes: ECOR50_cds_1999

155. Tyrosine lyase, EC 4.1.99.19
   S-Adenosyl-L-methionine + NADPH + L-Tyrosine => P-Cresol + 5'-Deoxyadenosine + Dehydroglycine + H+ + L-Methionine + NADP+  (cytosol)
   Genes: ECOR50_cds_4347

156. Fe(III) reduction
   FADH2 + 2 Iron (Fe3+) => FAD + 2 Fe2+ + 2 H+  (cytosol)
   Genes: ECOR50_cds_4119

157. Iron-sulfur cluster repair
   [3Fe-4S] damaged iron-sulfur cluster + Fe2+ => [4Fe-4S] iron-sulfur cluster  (cytosol)
   Genes: ECOR50_cds_3881

158. Iron-sulfur cluster damage (nitrous oxide, spontaneous)
   2 [4Fe-4S] iron-sulfur cluster + 2 H+ + 2 Nitric oxide => 2 [3Fe-4S] damaged iron-sulfur cluster + 2 Iron (Fe3+) + H2O + Nitrous oxide  (cytosol)
   Genes: none (spontaneous)

Subsystem: Cofactor and Prosthetic Group Biosynthesis